2259133.3 (emmamglass/ProbioticsAndWomensHealth): Transport
Organism: Mesosutterella multiformis
43 reactions.
The model file names no subsystems; reactions are grouped by the subsystem or pathway that their identifiers have in BiGG, VMH, KEGG or MetaCyc, so a group may be only a fragment of its pathway.

- D-Fructose [extracellular] + Phosphoenolpyruvate [cytosol] → Pyruvate [cytosol] + D-fructose-1-phosphate [cytosol]. D-fructose transport via PEP:Pyr PTS, no gene assigned.
- Trithionate [extracellular] + Menaquinol 8 [extracellular] ⇌ Menaquinone 8 [cytosol] + Sulfite [cytosol] + H2S2O3 [cytosol]. Trithionate Reductase, no gene assigned.
- D-Ribose [extracellular] + H2O [extracellular] + ATP [cytosol] → ADP [cytosol] + Phosphate [cytosol] + H+ [cytosol] + D-Ribose [cytosol]. Monosaccharide-Transporting Atpase (EC 3.6.3.17), no gene assigned.
- 3 Phosphate [extracellular] + 14 H+ [extracellular] + 3 ADP [cytosol] ⇌ 3 H2O [cytosol] + 3 ATP [cytosol] + 11 H+ [cytosol]. Light_rxn_2, no gene assigned.
- Pyridoxol [extracellular] ⇌ Pyridoxol [cytosol]. Vitamin B6 Transport (Plasma Membrane), no gene assigned.
- L-Tryptophan [extracellular] + H2O [extracellular] + ATP [cytosol] → ADP [cytosol] + Phosphate [cytosol] + L-Tryptophan [cytosol] + H+ [cytosol]. Nonpolar-Amino-Acid-Transporting Atpase (EC 3.6.3.22), no gene assigned.
- N2 [extracellular] ⇌ N2 [cytosol]. Nitrogen exchange, diffusion, no gene assigned.
- 2 L-Phenylalanine [extracellular] + 2 H+ [extracellular] ⇌ 2 L-Phenylalanine [cytosol] + 2 H+ [cytosol]. Cotransport of L-phenylalanine and H+, no gene assigned.
- Nicotinamide [extracellular] ⇌ Nicotinamide [cytosol]. Nicotinamide Transport, no gene assigned.
- L-Glutamate [extracellular] + L-Proline [extracellular] ⇌ L-Glutamate [cytosol] + L-Proline [cytosol]. -, no gene assigned.
- 2 NADPH [cytosol] + O2 [cytosol] + 14 H+ [cytosol] → 2 H2O [extracellular] + 2 NADP [cytosol] + 12 H+ [extracellular]. Light_rxn_1, no gene assigned.
- Mg [extracellular] + H2O [extracellular] + ATP [cytosol] → ADP [cytosol] + Phosphate [cytosol] + H+ [cytosol] + Mg [cytosol]. Mg2+-Importing Atpase (EC 3.6.3.2, 7.2.2.m), no gene assigned.
- 2 L-Histidine [extracellular] + 2 H+ [extracellular] ⇌ 2 H+ [cytosol] + 2 L-Histidine [cytosol]. Cotransport of L-histidine and H+, no gene assigned.
- Folate [extracellular] ⇌ Folate [cytosol]. Folate Transport (Plasma Membrane), no gene assigned.
- Riboflavin [extracellular] ⇌ Riboflavin [cytosol]. Riboflavin permease, no gene assigned.
- BIOT [extracellular] + H2O [extracellular] + ATP [cytosol] → ADP [cytosol] + Phosphate [cytosol] + H+ [cytosol] + BIOT [cytosol]. Biotin ABC transporter, no gene assigned.
- Co2+ [extracellular] + H2O [extracellular] + ATP [cytosol] ⇌ ADP [cytosol] + Phosphate [cytosol] + H+ [cytosol] + Co2+ [cytosol]. Rxnbwi-115367.Ce, no gene assigned.
- Thiamin [extracellular] + H2O [extracellular] + ATP [cytosol] → ADP [cytosol] + Phosphate [cytosol] + H+ [cytosol] + Thiamin [cytosol]. Thiamine Transport Via Abc System (EC 7.6.2.p), no gene assigned.
- 2 Cl- [extracellular] + H+ [extracellular] ⇌ H+ [cytosol] + 2 Cl- [cytosol]. Chloride/Proton Antiport, no gene assigned.
- H2O [extracellular] + ATP [cytosol] + Ca2+ [extracellular] ⇌ Ca2+ [cytosol] + ADP [cytosol] + Phosphate [cytosol] + H+ [cytosol]. calcium efflux  via ABC system (EC 3.6.3.-, 3.6.3.8, 7.2.2.h), no gene assigned.
- Deoxycytidine [extracellular] ⇌ Deoxycytidine [cytosol]. deoxycytidine transport via diffusion (extracellular to periplasm), no gene assigned.
- 2 H+ [extracellular] + 2 L-Leucine [extracellular] ⇌ 2 H+ [cytosol] + 2 L-Leucine [cytosol]. Cotransport of L-leucine and H+, no gene assigned.
- Mn2+ [extracellular] + H2O [extracellular] + ATP [cytosol] ⇌ Mn2+ [cytosol] + ADP [cytosol] + Phosphate [cytosol] + H+ [cytosol]. Abc-Type Manganese Permease Complex (EC 3.6.3.35, 3.A.1.15.-, 7.2.2.c), no gene assigned.
- L-Valine [extracellular] + H2O [extracellular] + ATP [cytosol] → ADP [cytosol] + Phosphate [cytosol] + H+ [cytosol] + L-Valine [cytosol]. Nonpolar-Amino-Acid-Transporting Atpase (EC 3.6.3.22), no gene assigned.
- 2 L-Methionine [extracellular] + 2 H+ [extracellular] ⇌ 2 L-Methionine [cytosol] + 2 H+ [cytosol]. Cotransport of L-methionine and H+, no gene assigned.
- Citrulline [extracellular] ⇌ Citrulline [cytosol]. TRANS-RXN-227.cm, no gene assigned.
- H2O [extracellular] + ATP [cytosol] + L-Tyrosine [extracellular] → ADP [cytosol] + Phosphate [cytosol] + H+ [cytosol] + L-Tyrosine [cytosol]. ATP phosphohydrolase (polar-amino-acid-importing) (EC 3.6.3.21), no gene assigned.
- Phosphoenolpyruvate [cytosol] + D-Fructose [extracellular] → Pyruvate [cytosol] + D-fructose-6-phosphate [cytosol]. Fructose transport via PEP:Pyr PTS (f6p generating) (periplasm), no gene assigned.
- Adenosine [extracellular] ⇌ Adenosine [cytosol]. adenosine transport via diffusion (extracellular to periplasm), no gene assigned.
- 3 H+ [extracellular] + 2 Na+ [extracellular] ⇌ 3 H+ [cytosol] + 2 Na+ [cytosol]. sodium proton antiporter (H:NA is 1.5) (periplasm), no gene assigned.
- H+ [extracellular] + Nitrite [extracellular] + 3 Menaquinol 8 [extracellular] → 2 H2O [cytosol] + NH3 [cytosol] + 3 Menaquinone 8 [cytosol]. Nitrite reductase (Menaquinol-8), no gene assigned.
- PAN [extracellular] ⇌ PAN [cytosol]. Pantothenate transport via diffusion (extracellular to periplasm), no gene assigned.
- D-Glucose [extracellular] + Phosphoenolpyruvate [cytosol] → Pyruvate [cytosol] + D-glucose-6-phosphate [cytosol]. D-Glucose Transport Via Pep:Pyr Pts, no gene assigned.
- L-Lysine [extracellular] + H+ [extracellular] ⇌ L-Lysine [cytosol] + H+ [cytosol]. L-Lysine Transport Out Via Proton Antiport Reversible, no gene assigned.
- H+ [extracellular] + L-Isoleucine [extracellular] ⇌ H+ [cytosol] + L-Isoleucine [cytosol]. Trans-Rxnbwi-115637.Ce.Maizeexp.Ile_Ile, no gene assigned.
- L-Aspartate [extracellular] + Na+ [extracellular] ⇌ L-Aspartate [cytosol] + Na+ [cytosol]. Aspartate:Na+ symporter, no gene assigned.
- 2 Glycine [extracellular] + 2 H+ [extracellular] ⇌ 2 Glycine [cytosol] + 2 H+ [cytosol]. Cotransport of L-glycine and H+, no gene assigned.
- H+ [extracellular] + L-Asparagine [extracellular] ⇌ H+ [cytosol] + L-Asparagine [cytosol]. Trans-Rxnbwi-115637.Ce.Maizeexp.Asn_Asn, no gene assigned.
- 2 L-Alanine [extracellular] + 2 H+ [extracellular] ⇌ 2 L-Alanine [cytosol] + 2 H+ [cytosol]. Cotransport of L-alanine and H+, no gene assigned.
- 2 H+ [extracellular] + 2 L-Cysteine [extracellular] ⇌ 2 H+ [cytosol] + 2 L-Cysteine [cytosol]. Cotransport of L-cysteine and H+, no gene assigned.
- H+ [extracellular] + L-Threonine [extracellular] ⇌ H+ [cytosol] + L-Threonine [cytosol]. Trans-Rxnbwi-115637.Ce.Maizeexp.Thr_Thr, no gene assigned.
- 2 L-Serine [extracellular] + 2 H+ [extracellular] ⇌ 2 L-Serine [cytosol] + 2 H+ [cytosol]. Cotransport of L-serine and H+, no gene assigned.
- L-Arginine [extracellular] + L-Glutamine [extracellular] ⇌ L-Arginine [cytosol] + L-Glutamine [cytosol]. sodium independent glutamine/arginine exchange, no gene assigned.